Path2Models BMID000000141822: Insect hormone biosynthesis
Organism: Delftia acidovorans (strain DSM 14801 / SPH-1)
1 reaction.
The model assigns no subsystems; reactions are grouped by the KEGG pathway of their KEGG reaction, so a group may be only a fragment of its pathway. Arrows are two-way because the pipeline did not curate directions.

reaction | equation | compartment | EC | gene rule | PMID
MNXR7098_i: 2-trans,6-trans-farnesol:NADP+ 1-oxidoreductase | H(+) + (2E,6E)-farnesal + NADPH <=> (2E,6E)-farnesol + NADP(+) | intracellular | 1.1.1.216 | - | -